One subsystem of SRR9205705.asm1 (Gibbons-Lab/2021_microbiome_course_data), a genome-scale metabolic model of an organism or community that the file does not name: 3 reactions and 4 genes.
The model file names no subsystems; reactions are grouped by the subsystem or pathway that their identifiers have in BiGG, VMH, KEGG or MetaCyc, so a group may be only a fragment of its pathway.

reaction | equation | compartment | EC | gene rule | PMID
Phosphoribosylamine---glycine ligase | ATP + Glycine + 5-Phospho-beta-D-ribosylamine ⇌ ADP + N1-(5-Phospho-D-ribosyl)glycinamide + H+ + Phosphate | cytosol | 6.3.4.13 | k141_23_14 | -
Phosphoribosylformylglycinamidine cyclo-ligase | ATP + 2-(Formamido)-N1-(5-phospho-D-ribosyl)acetamidine → ADP + 5-amino-1-(5-phospho-D-ribosyl)imidazole + Phosphate + H+ | cytosol | 6.3.3.1 | k141_23_17 | -
Phosphoribosylaminoimidazole carboxylase  ATP dependent | 5-amino-1-(5-phospho-D-ribosyl)imidazole + ATP + CO2 + H2O → 5-amino-1-(5-phospho-D-ribosyl)imidazole-4-carboxylate + ADP + 2 H+ + Phosphate | cytosol | - | k141_23_21 and k141_23_22 | -

Subsystem: Purine metabolism (De novo)